One subsystem of L_acidophilus_NCFM (cumbof/muODE), a genome-scale metabolic model of an organism or community that the file does not name: 6 reactions and 4 genes.

1. Dodecanoyl-[acyl-carrier-protein] hydrolase, EC 3.1.2.21
   H2O + Dodecanoyl-ACP → H+ + ACP + ddca  (cytosol)
   Genes: NC_006814_3_1832 or NC_006814_3_1867 or NC_006814_3_371 or NC_006814_3_517

2. fatty-acyl-ACP hydrolase, EC 3.1.2.14
   H2O + Decanoyl-ACP → H+ + ACP + Decanoate  (cytosol)

3. fatty-acyl-ACP hydrolase, EC 3.1.2.14
   H2O + Myristoyl-ACP → H+ + ACP + Myristic acid  (cytosol)

4. fatty-acyl-ACP hydrolase, EC 3.1.2.14
   H2O + Octanoyl-ACP → H+ + ACP + octanoate  (cytosol)

5. fatty-acyl-ACP hydrolase, EC 3.1.2.14
   H2O + Octadecanoyl-ACP → H+ + ACP + ocdca  (cytosol)

6. RXN-9548, EC 3.1.2.14
   H2O + Stearoyl-[acyl-carrier protein] → H+ + ACP + ocdca  (cytosol)

Genes: NC_006814_3_1832, NC_006814_3_1867, NC_006814_3_371, NC_006814_3_517

Subsystem: acyl-[acyl-carrier protein] thioesterase pathway